One subsystem of Path2Models BMID000000142161, a genome-scale metabolic model of Enterobacter cloacae subsp. cloacae NCTC 9394: 17 reactions and 13 genes.
The model assigns no subsystems; reactions are grouped by the KEGG pathway of their KEGG reaction, so a group may be only a fragment of its pathway. Arrows are two-way because the pipeline did not curate directions.

1. Succinate-semialdehyde:NADP+ oxidoreductase, EC 1.2.1.16, 1.2.1.79
   2 H(+) + succinate(2-) + NADPH ⇌ 4-oxobutanoate + H2O + NADP(+)  (intracellular)
   Genes: ENC_34840 or ENC_44550
   KEGG R00714

2. 5-carboxymethyl-2-hydroxymuconic-semialdehyde:NADP+ oxidoreductase, EC 1.1.1.312, 1.2.1.45
   H(+) + H(+) + (3E)-5-oxopent-3-ene-1,2,5-tricarboxylate + NADPH ⇌ 5-Carboxymethyl-2-hydroxymuconic semialdehyde + H2O + NADP(+)  (intracellular)
   Genes: ENC_44710
   KEGG R04419

3. 3,4-Dihydroxyphenylacetate:oxygen 2,3-oxidoreductase (decyclizing), EC 1.13.11.15
   H(+) + 5-Carboxymethyl-2-hydroxymuconic semialdehyde ⇌ dioxygen + (3,4-dihydroxyphenyl)acetate  (intracellular)
   Genes: ENC_44700
   KEGG R03303

4. 4-hydroxyphenylacetate,NADH:oxygen oxidoreductase (3-hydroxylating), EC 1.14.14.9
   H2O + (3,4-dihydroxyphenyl)acetate + NAD(+) ⇌ H(+) + NADH(2-) + dioxygen + 4-hydroxyphenylacetate  (intracellular)
   Genes: ENC_44630 or ENC_44640
   KEGG R02698

5. Succinate-semialdehyde:NAD+ oxidoreductase, EC 1.2.1.16, 1.2.1.24
   2 H(+) + NADH(2-) + succinate(2-) ⇌ 4-oxobutanoate + H2O + NAD(+)  (intracellular)
   Genes: ENC_34840 or ENC_44550
   KEGG R00713

6. 3,4-dihydroxyphenylethyleneglycol:NAD+ oxidoreductase, EC 1.1.1.1
   3,4-dihydroxyphenylethyleneglycol + NAD(+) ⇌ H(+) + NADH(2-) + 3,4-dihydroxymandelaldehyde  (intracellular)
   Genes: ENC_07970 or ENC_11200
   KEGG R04880

7. 3-Hydroxyphenylacetate,NADH:oxygen oxidoreductase (3-hydroxylating), EC 1.14.14.9
   H2O + (3,4-dihydroxyphenyl)acetate + NAD(+) ⇌ H(+) + NADH(2-) + 3-hydroxyphenylacetate + dioxygen  (intracellular)
   Genes: ENC_44630 or ENC_44640
   KEGG R03299

8. 5-carboxymethyl-2-hydroxymuconic-semialdehyde:NAD+ oxidoreductase, EC 1.1.1.312, 1.2.1.45, 1.2.1.60
   2 H(+) + NADH(2-) + (3E)-5-oxopent-3-ene-1,2,5-tricarboxylate ⇌ 5-Carboxymethyl-2-hydroxymuconic semialdehyde + H2O + NAD(+)  (intracellular)
   Genes: ENC_44710
   KEGG R04418

9. L-Tyrosine:oxygen oxidoreductase (deaminating), EC 1.4.3.2
   H(+) + H2O + dioxygen + L-tyrosine zwitterion ⇌ H(+) + NH4(+) + 3-(4-hydroxyphenyl)pyruvate + hydrogen peroxide  (intracellular)
   Genes: ENC_41480
   KEGG R00729

10. L-tyrosine:2-oxoglutarate aminotransferase, EC 2.6.1.1, 2.6.1.5, 2.6.1.57, 2.6.1.9
   2-oxoglutarate + L-tyrosine zwitterion ⇌ 3-(4-hydroxyphenyl)pyruvate + L-glutamate  (intracellular)
   Genes: ENC_41480
   KEGG R00734

11. L-tyrosine:pyruvate aminotransferase, EC 2.6.1.58
   pyruvate + L-tyrosine zwitterion ⇌ 3-(4-hydroxyphenyl)pyruvate + L-alanine zwitterion  (intracellular)
   Genes: ENC_41480
   KEGG R09254

12. 4-hydroxy-2-oxo-heptandioate succinate semialdehyde-lyase (pyruvate-forming), EC 4.1.2.-, 4.1.2.n4
   4-oxobutanoate + pyruvate ⇌ 4-hydroxy-2-ketopimelate  (intracellular)
   Genes: ENC_44670
   KEGG R01645, R01647

13. R04895, EC 4.2.1.-
   2-oxohept-3-enedioate + H2O ⇌ 4-hydroxy-2-ketopimelate  (intracellular)
   Genes: ENC_44680
   KEGG R04895, R06897

14. R04131, EC 4.2.1.-
   H2O + 2-Oxohept-3-enedioate ⇌ 4-hydroxy-2-ketopimelate  (intracellular)
   Genes: ENC_44680
   KEGG R04131, R04132

15. 5-Carboxymethyl-2-hydroxymuconate delta2,delta4-2-oxo,delta3-isomerase, EC 5.3.3.10
   (3E)-5-oxopent-3-ene-1,2,5-tricarboxylate ⇌ 5-Carboxy-2-oxohept-3-enedioate  (intracellular)
   Genes: ENC_44690
   KEGG R04379

16. 5-oxopent-3-ene-1,2,5-tricarboxylate carboxy-lyase, EC 4.1.1.68
   H(+) + 5-Carboxy-2-oxohept-3-enedioate ⇌ CO(2) + 2-oxohept-3-enedioate  (intracellular)
   Genes: ENC_44720
   KEGG R04380

17. R04134, EC 5.3.3.-
   2-oxohept-3-enedioate ⇌ 2-Oxohept-3-enedioate  (intracellular)
   Genes: ENC_44720
   KEGG R04134

Subsystem: Tyrosine metabolism